Pathway: Metabolic pathways - Acinetobacter dispersus (part 4 of 7)
KEGG pathway ads01100
Organism: Acinetobacter dispersus (Prokaryotes > Bacteria > other Gammaproteobacteria > Acinetobacter)
Projected from a reference pathway through KEGG orthologs, so not all of it need apply to this organism.
Only part of this genome's gene assignments is listed here.

Riboflavin biosynthesis, plants and bacteria, GTP => riboflavin/FMN/FAD (module M00125, partly present):
4. 5-Amino-6-(5'-phospho-D-ribitylamino)uracil <=> 5-Amino-6-(1-D-ribitylamino)uracil. Reaction R07280.
5. New starting compound: D-Ribulose 5-phosphate <=> L-3,4-Dihydroxybutan-2-one 4-phosphate. D-Ribulose 5-phosphate <=> L-3,4-Dihydroxybutan-2-one 4-phosphate + Formate (R07281, EC 4.1.99.12). Catalysed by 3,4-dihydroxy 2-butanone 4-phosphate synthase: ribB (FPL17_10105); 3,4-dihydroxy 2-butanone 4-phosphate synthase / GTP cyclohydrolase II: ribB.
6. 5-Amino-6-(1-D-ribitylamino)uracil + L-3,4-Dihydroxybutan-2-one 4-phosphate <=> 6,7-Dimethyl-8-(D-ribityl)lumazine. 5-Amino-6-(1-D-ribitylamino)uracil + L-3,4-Dihydroxybutan-2-one 4-phosphate <=> 6,7-Dimethyl-8-(D-ribityl)lumazine + 2 H2O + Orthophosphate (R04457, EC 2.5.1.78). Catalysed by 6,7-dimethyl-8-ribityllumazine synthase: ribE (FPL17_14750).
7. 6,7-Dimethyl-8-(D-ribityl)lumazine <=> Riboflavin. 2 6,7-Dimethyl-8-(D-ribityl)lumazine <=> Riboflavin + 5-Amino-6-(1-D-ribitylamino)uracil (R00066, EC 2.5.1.9). Catalysed by riboflavin synthase: FPL17_13075.
8. Riboflavin <=> FMN. ATP + Riboflavin <=> ADP + FMN (R00549, EC 2.7.1.26). Catalysed by riboflavin kinase / FMN adenylyltransferase: ribF (FPL17_14120).
9. FMN <=> FAD. ATP + FMN <=> Diphosphate + FAD (R00161, EC 2.7.7.2). Catalysed by riboflavin kinase / FMN adenylyltransferase: ribF.

Ubiquinone biosynthesis, prokaryotes, chorismate (+ polyprenyl-PP) => ubiquinol (module M00117, partly present):
1. Chorismate <=> 4-Hydroxybenzoate. 4-Hydroxybenzoate + Pyruvate <=> Chorismate (R01302, EC 4.1.3.40). Catalysed by chorismate lyase: FPL17_01190.
2. 4-Hydroxybenzoate + all-trans-Polyprenyl diphosphate <=> 4-Hydroxy-3-polyprenylbenzoate. all-trans-Polyprenyl diphosphate + 4-Hydroxybenzoate <=> 4-Hydroxy-3-polyprenylbenzoate + Diphosphate (R05000, EC 2.5.1.39). Catalysed by 4-hydroxybenzoate polyprenyltransferase: FPL17_01195.
3. 4-Hydroxy-3-polyprenylbenzoate <=> 2-Polyprenylphenol. Reaction R04985.
4. 2-Polyprenylphenol <=> 2-Polyprenyl-6-hydroxyphenol. 2-Polyprenylphenol + NADPH + H+ + Oxygen <=> 2-Polyprenyl-6-hydroxyphenol + NADP+ + H2O (R08768, EC 1.14.13.240). Catalysed by 2-polyprenylphenol 6-hydroxylase: FPL17_00990.
5. 2-Polyprenyl-6-hydroxyphenol <=> 2-Polyprenyl-6-methoxyphenol. 2-Polyprenyl-6-hydroxyphenol + S-Adenosyl-L-methionine <=> 2-Polyprenyl-6-methoxyphenol + S-Adenosyl-L-homocysteine (R08769, EC 2.1.1.222). Catalysed by 2-polyprenyl-6-hydroxyphenyl methylase / 3-demethylubiquinone-9 3-methyltransferase: ubiG (FPL17_14050).
6. 2-Polyprenyl-6-methoxyphenol <=> 2-Methoxy-6-all-trans-polyprenyl-1,4-benzoquinol. 2-Polyprenyl-6-methoxyphenol + Oxygen <=> 2-Methoxy-6-all-trans-polyprenyl-1,4-benzoquinol + H2O (R12658, EC 1.14.13.-). Catalysed by 2-octaprenyl-6-methoxyphenol hydroxylase: ubiH (FPL17_00985).
7. 2-Methoxy-6-all-trans-polyprenyl-1,4-benzoquinol <=> 5-Methoxy-2-methyl-3-(all-trans-polyprenyl)benzene-1,4-diol. S-Adenosyl-L-methionine + 2-Methoxy-6-all-trans-polyprenyl-1,4-benzoquinol <=> S-Adenosyl-L-homocysteine + 5-Methoxy-2-methyl-3-(all-trans-polyprenyl)benzene-1,4-diol (R09737, EC 2.1.1.201). Catalysed by demethylmenaquinone methyltransferase / 2-methoxy-6-polyprenyl-1,4-benzoquinol methylase: ubiE (FPL17_12455).
8. 5-Methoxy-2-methyl-3-(all-trans-polyprenyl)benzene-1,4-diol <=> 3-Demethylubiquinol. 5-Methoxy-2-methyl-3-(all-trans-polyprenyl)benzene-1,4-diol + Reduced acceptor + Oxygen <=> 3-Demethylubiquinol + Acceptor + H2O (R12067, EC 1.14.99.60). Catalysed by 3-demethoxyubiquinol 3-hydroxylase: coq7 (FPL17_03540).
9. 3-Demethylubiquinol <=> Ubiquinol. S-Adenosyl-L-methionine + 3-Demethylubiquinol <=> S-Adenosyl-L-homocysteine + Ubiquinol (R12657, EC 2.1.1.64). Catalysed by 2-polyprenyl-6-hydroxyphenyl methylase / 3-demethylubiquinone-9 3-methyltransferase: ubiG.

C5 isoprenoid biosynthesis, non-mevalonate pathway (module M00096, partly present):
1. D-Glyceraldehyde 3-phosphate + Pyruvate <=> 1-Deoxy-D-xylulose 5-phosphate. Pyruvate + D-Glyceraldehyde 3-phosphate <=> 1-Deoxy-D-xylulose 5-phosphate + CO2 (R05636, EC 2.2.1.7). Catalysed by 1-deoxy-D-xylulose-5-phosphate synthase: FPL17_16310.
2. 1-Deoxy-D-xylulose 5-phosphate <=> 2-C-Methyl-D-erythritol 4-phosphate. 2-C-Methyl-D-erythritol 4-phosphate + NADP+ <=> 1-Deoxy-D-xylulose 5-phosphate + NADPH + H+ (R05688, EC 1.1.1.267). Catalysed by 1-deoxy-D-xylulose-5-phosphate reductoisomerase: FPL17_06065.
3. 2-C-Methyl-D-erythritol 4-phosphate <=> 4-(Cytidine 5'-diphospho)-2-C-methyl-D-erythritol. 2-C-Methyl-D-erythritol 4-phosphate + CTP <=> 4-(Cytidine 5'-diphospho)-2-C-methyl-D-erythritol + Diphosphate (R05633, EC 2.7.7.60). Catalysed by 2-C-methyl-D-erythritol 4-phosphate cytidylyltransferase: FPL17_04675.
4. 4-(Cytidine 5'-diphospho)-2-C-methyl-D-erythritol <=> 2-Phospho-4-(cytidine 5'-diphospho)-2-C-methyl-D-erythritol. 4-(Cytidine 5'-diphospho)-2-C-methyl-D-erythritol + ATP <=> 2-Phospho-4-(cytidine 5'-diphospho)-2-C-methyl-D-erythritol + ADP (R05634, EC 2.7.1.148). Catalysed by 4-diphosphocytidyl-2-C-methyl-D-erythritol kinase: ispE (FPL17_10045).
5. 2-Phospho-4-(cytidine 5'-diphospho)-2-C-methyl-D-erythritol <=> 2-C-Methyl-D-erythritol 2,4-cyclodiphosphate. 2-Phospho-4-(cytidine 5'-diphospho)-2-C-methyl-D-erythritol <=> 2-C-Methyl-D-erythritol 2,4-cyclodiphosphate + CMP (R05637, EC 4.6.1.12). Catalysed by 2-C-methyl-D-erythritol 2,4-cyclodiphosphate synthase: ispF (FPL17_06120).
6. 2-C-Methyl-D-erythritol 2,4-cyclodiphosphate <=> 1-Hydroxy-2-methyl-2-butenyl 4-diphosphate. 2-C-Methyl-D-erythritol 2,4-cyclodiphosphate + 2 Reduced ferredoxin <=> 1-Hydroxy-2-methyl-2-butenyl 4-diphosphate + H2O + 2 Oxidized ferredoxin (R08689, EC 1.17.7.1). Catalysed by (E)-4-hydroxy-3-methylbut-2-enyl-diphosphate synthase: ispG (FPL17_17250). Alternatively: 1-Hydroxy-2-methyl-2-butenyl 4-diphosphate + H2O + Oxidized flavodoxin <=> 2-C-Methyl-D-erythritol 2,4-cyclodiphosphate + Reduced flavodoxin (R10859, EC 1.17.7.3). Catalysed by (E)-4-hydroxy-3-methylbut-2-enyl-diphosphate synthase: ispG.
7. 1-Hydroxy-2-methyl-2-butenyl 4-diphosphate <=> Isopentenyl diphosphate. 1-Hydroxy-2-methyl-2-butenyl 4-diphosphate + 2 Reduced ferredoxin + 2 H+ <=> Isopentenyl diphosphate + 2 Oxidized ferredoxin + H2O (R05884, EC 1.17.7.4). Catalysed by 4-hydroxy-3-methylbut-2-en-1-yl diphosphate reductase: ispH (FPL17_15995).
8. Isopentenyl diphosphate <=> Dimethylallyl diphosphate. Reaction R01123.

Pentose phosphate pathway (Pentose phosphate cycle) (module M00004, partly present):
1. beta-D-Glucose 6-phosphate <=> D-Glucono-1,5-lactone 6-phosphate. Reaction R02736 or R10907.
2. D-Glucono-1,5-lactone 6-phosphate <=> 6-Phospho-D-gluconate. Reaction R02035.
3. 6-Phospho-D-gluconate <=> D-Ribulose 5-phosphate. Reaction R01528 or R10221.
4. D-Ribulose 5-phosphate <=> D-Xylulose 5-phosphate. Reaction R01529 (FPL17_10865), as in step 4 of module M00007.
5. From the product of step 3: D-Ribulose 5-phosphate <=> D-Ribose 5-phosphate. Reaction R01056 (rpiA), as in step 5 of module M00007.
6. D-Ribose 5-phosphate + D-Xylulose 5-phosphate <=> Sedoheptulose 7-phosphate + D-Glyceraldehyde 3-phosphate. Reaction R01641 (tkt), as in step 3 of module M00007.
7. Sedoheptulose 7-phosphate + D-Glyceraldehyde 3-phosphate <=> D-Erythrose 4-phosphate + D-Fructose 6-phosphate. Reaction R08575 (tal), as in step 2 of module M00007.
8. D-Erythrose 4-phosphate + D-Xylulose 5-phosphate <=> D-Fructose 6-phosphate + D-Glyceraldehyde 3-phosphate. Reaction R01067 (tkt), as in step 1 of module M00007.
9. D-Fructose 6-phosphate <=> alpha-D-Glucose 6-phosphate. alpha-D-Glucose 6-phosphate <=> D-Fructose 6-phosphate (R13199, EC 5.3.1.9). Catalysed by glucose-6-phosphate isomerase: FPL17_13870.
10. alpha-D-Glucose 6-phosphate <=> beta-D-Glucose 6-phosphate (R02739, EC 5.3.1.9). Catalysed by glucose-6-phosphate isomerase: FPL17_13870.

De novo pyrimidine biosynthesis, glutamine (+ PRPP) => UMP (module M00051, partly present):
1. L-Glutamine <=> Carbamoyl phosphate. 2 ATP + L-Glutamine + HCO3- + H2O <=> 2 ADP + Orthophosphate + L-Glutamate + Carbamoyl phosphate (R00575, EC 6.3.5.5). Catalysed by carbamoyl-phosphate synthase large subunit: carB (FPL17_00060); carbamoyl-phosphate synthase small subunit: carA (FPL17_00065).
2. Carbamoyl phosphate <=> N-Carbamoyl-L-aspartate. Carbamoyl phosphate + L-Aspartate <=> Orthophosphate + N-Carbamoyl-L-aspartate (R01397, EC 2.1.3.2). Catalysed by aspartate carbamoyltransferase catalytic subunit: FPL17_03185.
3. N-Carbamoyl-L-aspartate <=> (S)-Dihydroorotate. (S)-Dihydroorotate + H2O <=> N-Carbamoyl-L-aspartate (R01993, EC 3.5.2.3). Catalysed by dihydroorotase: pyrC (FPL17_01100), FPL17_03190.
4. (S)-Dihydroorotate <=> Orotate. (S)-Dihydroorotate + Quinone <=> Orotate + Hydroquinone (R01868, EC 1.3.5.2). Catalysed by dihydroorotate dehydrogenase: FPL17_07240.
5. Orotate + 5-Phospho-alpha-D-ribose 1-diphosphate <=> Orotidine 5'-phosphate. Orotidine 5'-phosphate + Diphosphate <=> Orotate + 5-Phospho-alpha-D-ribose 1-diphosphate (R01870, EC 2.4.2.10). Catalysed by orotate phosphoribosyltransferase: pyrE (FPL17_15035).
6. Orotidine 5'-phosphate <=> UMP. Orotidine 5'-phosphate <=> UMP + CO2 (R00965, EC 4.1.1.23). Catalysed by orotidine-5'-phosphate decarboxylase: pyrF (FPL17_04315).

Leucine degradation, leucine => acetoacetate + acetyl-CoA (module M00036, partly present):
1. L-Leucine <=> 4-Methyl-2-oxopentanoate. L-Leucine + 2-Oxoglutarate <=> 4-Methyl-2-oxopentanoate + L-Glutamate (R01090, EC 2.6.1.42). Catalysed by branched-chain amino acid aminotransferase: FPL17_17590.
2. 4-Methyl-2-oxopentanoate + Enzyme N6-(lipoyl)lysine => [Dihydrolipoyllysine-residue (2-methylpropanoyl)transferase] S-(3-methylbutanoyl)dihydrolipoyllysine. Reaction R07601 then R07602.
3. [Dihydrolipoyllysine-residue (2-methylpropanoyl)transferase] S-(3-methylbutanoyl)dihydrolipoyllysine <=> 3-Methylbutanoyl-CoA + Enzyme N6-(dihydrolipoyl)lysine. Reaction R04097.
4. Enzyme N6-(dihydrolipoyl)lysine <=> Enzyme N6-(lipoyl)lysine. Reaction R07618 (lpdA), as in step 6 of module M00009.
5. From the product of step 3: 3-Methylbutanoyl-CoA <=> 3-Methylcrotonyl-CoA. 3-Methylbutanoyl-CoA + FAD <=> 3-Methylcrotonyl-CoA + FADH2 (R04095, EC 1.3.8.4, 1.3.8.7). Catalysed by acyl-CoA dehydrogenase: FPL17_06015, FPL17_14290, FPL17_17070; isovaleryl-CoA dehydrogenase: FPL17_02430.
6. 3-Methylcrotonyl-CoA <=> 3-Methylglutaconyl-CoA. ATP + 3-Methylcrotonyl-CoA + HCO3- <=> ADP + Orthophosphate + 3-Methylglutaconyl-CoA (R04138, EC 6.4.1.4). Catalysed by 3-methylcrotonyl-CoA carboxylase alpha subunit: FPL17_02415; 3-methylcrotonyl-CoA carboxylase beta subunit: FPL17_02425.
7. 3-Methylglutaconyl-CoA <=> (S)-3-Hydroxy-3-methylglutaryl-CoA. (S)-3-Hydroxy-3-methylglutaryl-CoA <=> 3-Methylglutaconyl-CoA + H2O (R02085, EC 4.2.1.18). Catalysed by methylglutaconyl-CoA hydratase: FPL17_02420.
8. (S)-3-Hydroxy-3-methylglutaryl-CoA <=> Acetoacetate. (S)-3-Hydroxy-3-methylglutaryl-CoA <=> Acetyl-CoA + Acetoacetate (R01360, EC 4.1.3.4). Catalysed by hydroxymethylglutaryl-CoA lyase: FPL17_02410.

NAD biosynthesis, aspartate => quinolinate => NAD (module M00115, partly present):
1. L-Aspartate <=> Iminoaspartate. L-Aspartate + Oxygen <=> Iminoaspartate + Hydrogen peroxide (R00481, EC 1.4.3.16). Catalysed by L-aspartate oxidase: nadB (FPL17_08140). Alternatively: L-Aspartate + NAD+ <=> Iminoaspartate + NADH + H+ (R07410, EC 1.4.1.21). Catalysed by aspartate dehydrogenase: FPL17_02585. Alternatively: L-Aspartate + NADP+ <=> Iminoaspartate + NADPH + H+ (R07407, EC 1.4.1.21). Catalysed by aspartate dehydrogenase: FPL17_02585.
2. Iminoaspartate <=> Quinolinate. Quinolinate + 2 H2O + Orthophosphate <=> Iminoaspartate + Glycerone phosphate (R04292, EC 2.5.1.72). Catalysed by quinolinate synthase: nadA (FPL17_10820).
3. Quinolinate <=> Nicotinate D-ribonucleotide. Nicotinate D-ribonucleotide + Diphosphate + CO2 <=> Quinolinate + 5-Phospho-alpha-D-ribose 1-diphosphate (R03348, EC 2.4.2.19). Catalysed by nicotinate-nucleotide pyrophosphorylase (carboxylating): FPL17_14000.
4. Nicotinate D-ribonucleotide <=> Deamino-NAD+. Reaction R03005.
5. Deamino-NAD+ <=> NAD+. ATP + Deamino-NAD+ + L-Glutamine + H2O <=> AMP + Diphosphate + NAD+ + L-Glutamate (R00257, EC 6.3.5.1). Catalysed by NAD+ synthase (glutamine-hydrolysing): FPL17_09960.

Cobalamin biosynthesis, cobyrinate a,c-diamide => cobalamin (module M00122, partly present):
1. Cob(II)yrinate a,c diamide <=> Adenosyl cobyrinate a,c diamide. 2 ATP + 2 Cob(II)yrinate a,c diamide + [Reduced NADPH---hemoprotein reductase] <=> 2 Triphosphate + 2 Adenosyl cobyrinate a,c diamide + [Oxidized NADPH---hemoprotein reductase] (R12184, EC 2.5.1.17). Catalysed by cob(I)alamin adenosyltransferase: FPL17_17770.
2. Adenosyl cobyrinate a,c diamide <=> Adenosyl cobyrinate hexaamide. Reaction R05225.
3. Adenosyl cobyrinate hexaamide <=> Adenosyl cobinamide. Reaction R07302.
4. Adenosyl cobinamide <=> Adenosyl cobinamide phosphate. Adenosyl cobinamide + ATP <=> Adenosyl cobinamide phosphate + ADP (R05221, EC 2.7.1.156). Catalysed by adenosylcobinamide kinase / adenosylcobinamide-phosphate guanylyltransferase: cobU (FPL17_05795). Alternatively: Adenosyl cobinamide + GTP <=> Adenosyl cobinamide phosphate + GDP (R06558, EC 2.7.1.156). Catalysed by adenosylcobinamide kinase / adenosylcobinamide-phosphate guanylyltransferase: cobU.
5. Adenosyl cobinamide phosphate <=> Adenosine-GDP-cobinamide. Adenosyl cobinamide phosphate + GTP <=> Adenosine-GDP-cobinamide + Diphosphate (R05222, EC 2.7.7.62). Catalysed by adenosylcobinamide kinase / adenosylcobinamide-phosphate guanylyltransferase: cobU.
6. New starting compound: Dimethylbenzimidazole <=> N1-(5-Phospho-alpha-D-ribosyl)-5,6-dimethylbenzimidazole. Reaction R04148.
7. N1-(5-Phospho-alpha-D-ribosyl)-5,6-dimethylbenzimidazole <=> alpha-Ribazole. N1-(5-Phospho-alpha-D-ribosyl)-5,6-dimethylbenzimidazole + H2O <=> alpha-Ribazole + Orthophosphate (R04594, EC 3.1.3.73). Catalysed by alpha-ribazole phosphatase: FPL17_05785.
8. Adenosine-GDP-cobinamide + alpha-Ribazole <=> Cobamide coenzyme. Cobamide coenzyme + GMP <=> Adenosine-GDP-cobinamide + alpha-Ribazole (R05223, EC 2.7.8.26). Catalysed by adenosylcobinamide-GDP ribazoletransferase: FPL17_05775.

Pyridoxal phosphate biosynthesis, erythrose-4P => pyridoxal-P (module M00124, partly present):
1. D-Erythrose 4-phosphate <=> 4-Phospho-D-erythronate. Reaction R01825.
2. 4-Phospho-D-erythronate <=> 2-Oxo-3-hydroxy-4-phosphobutanoate. 4-Phospho-D-erythronate + NAD+ <=> 2-Oxo-3-hydroxy-4-phosphobutanoate + NADH + H+ (R04210, EC 1.1.1.290). Catalysed by erythronate-4-phosphate dehydrogenase: FPL17_00450.
3. 2-Oxo-3-hydroxy-4-phosphobutanoate <=> O-Phospho-4-hydroxy-L-threonine. O-Phospho-4-hydroxy-L-threonine + 2-Oxoglutarate <=> 2-Oxo-3-hydroxy-4-phosphobutanoate + L-Glutamate (R05085, EC 2.6.1.52). Catalysed by phosphoserine aminotransferase: serC.
4. O-Phospho-4-hydroxy-L-threonine <=> 2-Amino-3-oxo-4-phosphonooxybutyrate. O-Phospho-4-hydroxy-L-threonine + NAD+ <=> 2-Amino-3-oxo-4-phosphonooxybutyrate + NADH + H+ (R05681, EC 1.1.1.262). Catalysed by 4-hydroxythreonine-4-phosphate dehydrogenase: pdxA (FPL17_17200).
5. 2-Amino-3-oxo-4-phosphonooxybutyrate <=> 3-Amino-2-oxopropyl phosphate. 2-Amino-3-oxo-4-phosphonooxybutyrate <=> 3-Amino-2-oxopropyl phosphate + CO2 (R07406, EC 1.1.1.262). Catalysed by 4-hydroxythreonine-4-phosphate dehydrogenase: pdxA.
6. 3-Amino-2-oxopropyl phosphate <=> Pyridoxine phosphate. 3-Amino-2-oxopropyl phosphate + 1-Deoxy-D-xylulose 5-phosphate <=> Pyridoxine phosphate + Orthophosphate + 2 H2O (R05838, EC 2.6.99.2). Catalysed by pyridoxine 5-phosphate synthase: pdxJ (FPL17_08080).
7. Pyridoxine phosphate <=> Pyridoxal phosphate. Pyridoxine phosphate + Oxygen <=> Hydrogen peroxide + Pyridoxal phosphate (R00278, EC 1.4.3.5). Catalysed by pyridoxamine 5'-phosphate oxidase: pdxH (FPL17_15195).

Thiamine biosynthesis, prokaryotes, AIR (+ DXP/glycine) => TMP/TPP (module M00895, partly present):
1. Sulfur-carrier protein <=> Adenylyl-[sulfur-carrier protein]. Reaction R07459.
2. Adenylyl-[sulfur-carrier protein] <=> Thiocarboxy-[sulfur-carrier protein]. Reaction R07461.
3. New starting compound: Glycine <=> Iminoglycine. Glycine + Oxygen <=> Iminoglycine + Hydrogen peroxide (R07463, EC 1.4.3.19). Catalysed by glycine oxidase: thiO (FPL17_09705).
4. 1-Deoxy-D-xylulose 5-phosphate + Iminoglycine + Thiocarboxy-[sulfur-carrier protein] <=> 2-[(2R,5Z)-2-Carboxy-4-methylthiazol-5(2H)-ylidene]ethyl phosphate. 1-Deoxy-D-xylulose 5-phosphate + Iminoglycine + Thiocarboxy-[sulfur-carrier protein] <=> 2-[(2R,5Z)-2-Carboxy-4-methylthiazol-5(2H)-ylidene]ethyl phosphate + Sulfur-carrier protein + 2 H2O (R10247, EC 2.8.1.10). Catalysed by thiazole synthase: FPL17_04105.
5. 2-[(2R,5Z)-2-Carboxy-4-methylthiazol-5(2H)-ylidene]ethyl phosphate <=> 2-(2-Carboxy-4-methylthiazol-5-yl)ethyl phosphate. Reaction R09977.
6. New starting compound: Aminoimidazole ribotide <=> 4-Amino-2-methyl-5-(phosphooxymethyl)pyrimidine. Aminoimidazole ribotide + S-Adenosyl-L-methionine <=> 4-Amino-2-methyl-5-(phosphooxymethyl)pyrimidine + 5'-Deoxyadenosine + L-Methionine + Formate + CO (R03472, EC 4.1.99.17). Catalysed by phosphomethylpyrimidine synthase: thiC (FPL17_12935).
7. 4-Amino-2-methyl-5-(phosphooxymethyl)pyrimidine <=> 4-Amino-5-hydroxymethyl-2-methylpyrimidine diphosphate. Reaction R04509 (FPL17_10115), as in step 3 of module M00899.
8. 4-Amino-5-hydroxymethyl-2-methylpyrimidine diphosphate + 2-(2-Carboxy-4-methylthiazol-5-yl)ethyl phosphate <=> Thiamin monophosphate. 4-Amino-5-hydroxymethyl-2-methylpyrimidine diphosphate + 2-(2-Carboxy-4-methylthiazol-5-yl)ethyl phosphate <=> Thiamin monophosphate + Diphosphate + CO2 (R10712, EC 2.5.1.3). Catalysed by thiamine-phosphate pyrophosphorylase: FPL17_00695.
9. Thiamin monophosphate <=> Thiamin diphosphate. ATP + Thiamin monophosphate <=> ADP + Thiamin diphosphate (R00617, EC 2.7.4.16). Catalysed by thiamine-monophosphate kinase: thiL (FPL17_14740).

Trans-cinnamate degradation, trans-cinnamate => acetyl-CoA (module M00545, partly present):
1. trans-Cinnamate <=> cis-3-(3-Carboxyethenyl)-3,5-cyclohexadiene-1,2-diol. trans-Cinnamate + Oxygen + NADH + H+ <=> cis-3-(3-Carboxyethenyl)-3,5-cyclohexadiene-1,2-diol + NAD+ (R06783, EC 1.14.12.19). Catalysed by 3-phenylpropionate/trans-cinnamate dioxygenase ferredoxin reductase component: FPL17_02560.
2. cis-3-(3-Carboxyethenyl)-3,5-cyclohexadiene-1,2-diol <=> trans-2,3-Dihydroxycinnamate. Reaction R06785.
3. From the substrate of step 1: trans-Cinnamate <=> trans-3-Hydroxycinnamate. Reaction R06781.
4. trans-3-Hydroxycinnamate <=> trans-2,3-Dihydroxycinnamate. trans-3-Hydroxycinnamate + Oxygen + NADH + H+ <=> trans-2,3-Dihydroxycinnamate + H2O + NAD+ (R06787, EC 1.14.13.127). Catalysed by 3-(3-hydroxy-phenyl)propionate hydroxylase: FPL17_05430.
5. trans-2,3-Dihydroxycinnamate <=> 2-Hydroxy-6-ketononatrienedioate. Reaction R06788.
6. 2-Hydroxy-6-ketononatrienedioate <=> 2-Hydroxy-2,4-pentadienoate. Reaction R06789.
7. 2-Hydroxy-2,4-pentadienoate <=> 4-Hydroxy-2-oxopentanoate. 2-Hydroxy-2,4-pentadienoate + H2O <=> 4-Hydroxy-2-oxopentanoate (R02601, EC 4.2.1.80). Catalysed by 2-keto-4-pentenoate hydratase: FPL17_05435.
8. 4-Hydroxy-2-oxopentanoate <=> Acetaldehyde. Acetaldehyde + Pyruvate <=> 4-Hydroxy-2-oxopentanoate (R00750, EC 4.1.3.39). Catalysed by 4-hydroxy 2-oxovalerate aldolase: dmpG (FPL17_05445).
9. Acetaldehyde <=> Acetyl-CoA. Acetaldehyde + CoA + NAD+ <=> Acetyl-CoA + NADH + H+ (R00228, EC 1.2.1.10). Catalysed by acetaldehyde dehydrogenase: FPL17_05440.

Purine degradation, xanthine => urea (module M00546, partly present):
1. Xanthine <=> Urate. Reaction R02103 or R02107.
2. Urate <=> 5-Hydroxyisourate. Urate + NADH + H+ + Oxygen <=> 5-Hydroxyisourate + NAD+ + H2O (R09514, EC 1.14.13.113). Catalysed by FAD-dependent urate hydroxylase: hpxO (FPL17_02805).
3. 5-Hydroxyisourate <=> 5-Hydroxy-2-oxo-4-ureido-2,5-dihydro-1H-imidazole-5-carboxylate. 5-Hydroxyisourate + H2O <=> 5-Hydroxy-2-oxo-4-ureido-2,5-dihydro-1H-imidazole-5-carboxylate (R06601, EC 3.5.2.17). Catalysed by 5-hydroxyisourate hydrolase: uraH (FPL17_00605), uraH (FPL17_02790).
4. 5-Hydroxy-2-oxo-4-ureido-2,5-dihydro-1H-imidazole-5-carboxylate <=> (S)-Allantoin. 5-Hydroxy-2-oxo-4-ureido-2,5-dihydro-1H-imidazole-5-carboxylate <=> (S)-Allantoin + CO2 (R06604, EC 4.1.1.97). Catalysed by 2-oxo-4-hydroxy-4-carboxy-5-ureidoimidazoline decarboxylase: uraD (FPL17_02785).
5. (S)-Allantoin <=> Allantoate. (S)-Allantoin + H2O <=> Allantoate (R02425, EC 3.5.2.5). Catalysed by allantoinase: puuE (FPL17_02855).
6. Allantoate <=> Urea. Allantoate + H2O <=> (S)-Ureidoglycolate + Urea (R02422, EC 3.5.3.4). Catalysed by allantoicase: alc (FPL17_02815).

GABA biosynthesis, prokaryotes, putrescine => GABA (module M00136, partly present):
1. Putrescine <=> gamma-L-Glutamylputrescine. ATP + L-Glutamate + Putrescine <=> ADP + Orthophosphate + gamma-L-Glutamylputrescine (R07414, EC 6.3.1.11). Catalysed by gamma-glutamylputrescine synthase: FPL17_18450.
2. gamma-L-Glutamylputrescine <=> gamma-Glutamyl-gamma-aminobutyraldehyde. gamma-L-Glutamylputrescine + H2O + Oxygen <=> gamma-Glutamyl-gamma-aminobutyraldehyde + Ammonia + Hydrogen peroxide (R07415, EC 1.4.3.-). Catalysed by gamma-glutamylputrescine oxidase: FPL17_06890.
3. gamma-Glutamyl-gamma-aminobutyraldehyde <=> 4-(L-gamma-Glutamylamino)butanoate. gamma-Glutamyl-gamma-aminobutyraldehyde + NAD+ + H2O <=> 4-(L-gamma-Glutamylamino)butanoate + NADH + H+ (R07417, EC 1.2.1.99). Catalysed by 4-(gamma-glutamylamino)butanal dehydrogenase: FPL17_13705. Alternatively: gamma-Glutamyl-gamma-aminobutyraldehyde + NADP+ + H2O <=> 4-(L-gamma-Glutamylamino)butanoate + NADPH + H+ (R07418, EC 1.2.1.99). Catalysed by 4-(gamma-glutamylamino)butanal dehydrogenase: FPL17_13705.
4. 4-(L-gamma-Glutamylamino)butanoate <=> 4-Aminobutanoate. Reaction R07419.

Tyrosine degradation, tyrosine => homogentisate (module M00044, partly present):
1. L-Tyrosine <=> 3-(4-Hydroxyphenyl)pyruvate. L-Tyrosine + 2-Oxoglutarate <=> 3-(4-Hydroxyphenyl)pyruvate + L-Glutamate (R00734, EC 2.6.1.1, 2.6.1.57, 2.6.1.9). Catalysed by aspartate aminotransferase: FPL17_01245; histidinol-phosphate aminotransferase: FPL17_10950; aromatic-amino-acid transaminase: FPL17_13835.
2. 3-(4-Hydroxyphenyl)pyruvate <=> Homogentisate. 3-(4-Hydroxyphenyl)pyruvate + Oxygen <=> Homogentisate + CO2 (R02521, EC 1.13.11.27). Catalysed by 4-hydroxyphenylpyruvate dioxygenase: hppD (FPL17_06455).
3. Homogentisate <=> 4-Maleylacetoacetate. Reaction R02519.
4. 4-Maleylacetoacetate <=> 4-Fumarylacetoacetate (R03181, EC 5.2.1.2). Catalysed by maleylacetoacetate isomerase: maiA (FPL17_06440).
5. 4-Fumarylacetoacetate <=> Acetoacetate + Fumarate. Acetoacetate + Fumarate <=> 4-Fumarylacetoacetate + H2O (R01364, EC 3.7.1.2). Catalysed by fumarylacetoacetase: fahA (FPL17_06435).

Adenine ribonucleotide degradation, AMP => Urate (module M00958, partly present):
1. AMP <=> IMP. Reaction R00181.
2. IMP <=> Inosine. IMP + H2O <=> Inosine + Orthophosphate (R01126, EC 3.1.3.5, 3.1.3.-). Catalysed by 5'-nucleotidase: FPL17_17795; 5'/3'-nucleotidase: surE (FPL17_01965); GMP/IMP 5'-nucleotidase: FPL17_07390.
3. From the substrate of step 1: AMP <=> Adenosine. AMP + H2O <=> Adenosine + Orthophosphate (R00183, EC 3.1.3.5). Catalysed by 5'-nucleotidase: FPL17_17795; 5'/3'-nucleotidase: surE.
4. Adenosine <=> Inosine. Adenosine + H2O <=> Inosine + Ammonia (R01560, EC 3.5.4.4). Catalysed by purine-nucleoside/S-methyl-5'-thioadenosine phosphorylase / adenosine deaminase: pgeF (FPL17_10005).
5. Inosine <=> Hypoxanthine. Inosine + Orthophosphate <=> Hypoxanthine + alpha-D-Ribose 1-phosphate (R01863, EC 2.4.2.1). Catalysed by purine-nucleoside/S-methyl-5'-thioadenosine phosphorylase / adenosine deaminase: pgeF; purine/pyrimidine-nucleoside phosphorylase: FPL17_12610.
6. Hypoxanthine <=> Xanthine. Reaction R01768 or R01769.
7. Xanthine <=> Urate. Reaction R02103 or R02107.

GABA (gamma-Aminobutyrate) shunt (module M00027, partly present):
1. L-Glutamate <=> 4-Aminobutanoate. Reaction R00261.
2. 4-Aminobutanoate <=> Succinate semialdehyde. 4-Aminobutanoate + 2-Oxoglutarate <=> Succinate semialdehyde + L-Glutamate (R01648, EC 2.6.1.19). Catalysed by 4-aminobutyrate aminotransferase: FPL17_02500.
3. Succinate semialdehyde <=> Succinate. Succinate semialdehyde + NAD+ + H2O <=> Succinate + NADH + H+ (R00713, EC 1.2.1.16). Catalysed by succinate-semialdehyde dehydrogenase / glutarate-semialdehyde dehydrogenase: FPL17_02505, FPL17_02695. Alternatively: Succinate semialdehyde + NADP+ + H2O <=> Succinate + NADPH + H+ (R00714, EC 1.2.1.16, 1.2.1.79). Catalysed by succinate-semialdehyde dehydrogenase / glutarate-semialdehyde dehydrogenase: FPL17_02505, FPL17_02695.

C1-unit interconversion, prokaryotes (module M00140, partly present):
1. Tetrahydrofolate <=> 5,10-Methylenetetrahydrofolate. 5,10-Methylenetetrahydrofolate + Glycine + H2O <=> Tetrahydrofolate + L-Serine (R00945, EC 2.1.2.1). Catalysed by glycine hydroxymethyltransferase: FPL17_03375.
2. 5,10-Methylenetetrahydrofolate <=> 5,10-Methenyltetrahydrofolate. 5,10-Methylenetetrahydrofolate + NADP+ <=> 5,10-Methenyltetrahydrofolate + NADPH (R01220, EC 1.5.1.5). Catalysed by methylenetetrahydrofolate dehydrogenase (NADP+) / methenyltetrahydrofolate cyclohydrolase: folD (FPL17_00380).
3. 5,10-Methenyltetrahydrofolate <=> 10-Formyltetrahydrofolate. 5,10-Methenyltetrahydrofolate + H2O <=> 10-Formyltetrahydrofolate + H+ (R01655, EC 3.5.4.9). Catalysed by methylenetetrahydrofolate dehydrogenase (NADP+) / methenyltetrahydrofolate cyclohydrolase: folD.
4. 10-Formyltetrahydrofolate <=> Tetrahydrofolate. Reaction R00943.

Assimilatory sulfate reduction, sulfate => H2S (module M00176, partly present):
1. Sulfate <=> Adenylyl sulfate. ATP + Sulfate <=> Diphosphate + Adenylyl sulfate (R00529, EC 2.7.7.4). Catalysed by sulfate adenylyltransferase subunit 1: cysN (FPL17_01370); sulfate adenylyltransferase subunit 2: cysD (FPL17_01365).
2. Adenylyl sulfate <=> 3'-Phosphoadenylyl sulfate. Reaction R00509.
3. 3'-Phosphoadenylyl sulfate <=> Sulfite. Thioredoxin + 3'-Phosphoadenylyl sulfate <=> Thioredoxin disulfide + Sulfite + Adenosine 3',5'-bisphosphate (R02021, EC 1.8.4.8). Catalysed by phosphoadenosine phosphosulfate reductase: FPL17_18365.
4. Sulfite <=> Hydrogen sulfide. Hydrogen sulfide + 3 NADP+ + 3 H2O <=> Sulfite + 3 NADPH + 3 H+ (R00858, EC 1.8.1.2). Catalysed by sulfite reductase (NADPH) flavoprotein alpha-component: FPL17_07920, FPL17_18215; sulfite reductase (NADPH) hemoprotein beta-component: FPL17_17965.

Isoleucine biosynthesis, pyruvate => 2-oxobutanoate (module M00535, partly present):
1. Pyruvate <=> (R)-2-Methylmalate. Reaction R07399.
2. (R)-2-Methylmalate <=> 2-Methylmaleate. (R)-2-Methylmalate <=> 2-Methylmaleate + H2O (R03896, EC 4.2.1.35). Catalysed by 3-isopropylmalate/(R)-2-methylmalate dehydratase large subunit: leuC; 3-isopropylmalate/(R)-2-methylmalate dehydratase small subunit: leuD.
3. 2-Methylmaleate <=> D-erythro-3-Methylmalate. 2-Methylmaleate + H2O <=> D-erythro-3-Methylmalate (R03898, EC 4.2.1.35). Catalysed by 3-isopropylmalate/(R)-2-methylmalate dehydratase large subunit: leuC; 3-isopropylmalate/(R)-2-methylmalate dehydratase small subunit: leuD.
4. D-erythro-3-Methylmalate <=> 2-Oxobutanoate. 2-Oxobutanoate + CO2 + NADH + H+ <=> D-erythro-3-Methylmalate + NAD+ (R00994, EC 1.1.1.85). Catalysed by 3-isopropylmalate dehydrogenase: leuB.

Fatty acid biosynthesis, initiation (module M00082, partly present):
1. Acetyl-CoA <=> Malonyl-CoA. ATP + Acetyl-CoA + HCO3- <=> ADP + Orthophosphate + Malonyl-CoA (R00742, EC 6.4.1.2). Catalysed by acetyl-CoA carboxylase, biotin carboxylase subunit: accC (FPL17_06410); acetyl-CoA carboxylase carboxyl transferase subunit alpha: FPL17_11095; acetyl-CoA carboxylase carboxyl transferase subunit beta: FPL17_17830; acetyl-CoA carboxylase biotin carboxyl carrier protein: accB (FPL17_06405); acetyl-CoA/propionyl-CoA/long-chain acyl-CoA carboxylase, biotin carboxylase, biotin carboxyl carrier protein: FPL17_01605.
2. Malonyl-CoA <=> Malonyl-[acyl-carrier protein]. Malonyl-CoA + Acyl-carrier protein <=> CoA + Malonyl-[acyl-carrier protein] (R01626, EC 2.3.1.39). Catalysed by [acyl-carrier-protein] S-malonyltransferase: fabD (FPL17_10135).
3. From the substrate of step 1: Acetyl-CoA <=> Acetyl-[acyl-carrier protein]. Reaction R01624.
4. Acetyl-[acyl-carrier protein] + Malonyl-[acyl-carrier protein] <=> Acetoacetyl-[acp]. Reaction R04355 (FPL17_09940), as in step 1 of module M00083.

Guanine ribonucleotide degradation, GMP => Urate (module M00959, partly present):
1. GMP <=> Guanosine. GMP + H2O <=> Guanosine + Orthophosphate (R01227, EC 3.1.3.5, 3.1.3.-). Catalysed by 5'-nucleotidase: FPL17_17795; 5'/3'-nucleotidase: surE; GMP/IMP 5'-nucleotidase: FPL17_07390.
2. Guanosine <=> Guanine. Guanosine + Orthophosphate <=> Guanine + alpha-D-Ribose 1-phosphate (R02147, EC 2.4.2.1). Catalysed by purine-nucleoside/S-methyl-5'-thioadenosine phosphorylase / adenosine deaminase: pgeF; purine/pyrimidine-nucleoside phosphorylase: FPL17_12610.
3. Guanine <=> Xanthine. Guanine + H2O <=> Xanthine + Ammonia (R01676, EC 3.5.4.3). Catalysed by guanine deaminase: FPL17_02635, guaD (FPL17_14330).
4. Xanthine <=> Urate. Reaction R02103 or R02107.

C10-C20 isoprenoid biosynthesis, bacteria (module M00364, partly present):
1. Dimethylallyl diphosphate + Isopentenyl diphosphate <=> Geranyl diphosphate. Dimethylallyl diphosphate + Isopentenyl diphosphate <=> Diphosphate + Geranyl diphosphate (R01658, EC 2.5.1.1). Catalysed by farnesyl diphosphate synthase: FPL17_18480.
2. Geranyl diphosphate + Isopentenyl diphosphate <=> trans,trans-Farnesyl diphosphate. Geranyl diphosphate + Isopentenyl diphosphate <=> Diphosphate + trans,trans-Farnesyl diphosphate (R02003, EC 2.5.1.10). Catalysed by farnesyl diphosphate synthase: FPL17_18480.
3. trans,trans-Farnesyl diphosphate + Isopentenyl diphosphate <=> Geranylgeranyl diphosphate. Reaction R02061.

Methionine degradation (module M00035, partly present):
1. L-Methionine <=> S-Adenosyl-L-methionine. Orthophosphate + Diphosphate + S-Adenosyl-L-methionine <=> ATP + L-Methionine + H2O (R00177, EC 2.5.1.6). Catalysed by S-adenosylmethionine synthetase: FPL17_06865.
2. S-Adenosyl-L-methionine <=> S-Adenosyl-L-homocysteine. Reaction R04858.
3. S-Adenosyl-L-homocysteine <=> L-Homocysteine. S-Adenosyl-L-homocysteine + H2O <=> Adenosine + L-Homocysteine (R00192, EC 3.13.2.1). Catalysed by adenosylhomocysteinase: FPL17_08030.
4. L-Serine + L-Homocysteine <=> L-Cystathionine. Reaction R01290.

Acylglycerol degradation (module M00098, partly present):
1. Triacylglycerol <=> 1,2-Diacyl-sn-glycerol. Triacylglycerol + H2O <=> 1,2-Diacyl-sn-glycerol + Fatty acid (R02250, EC 3.1.1.3). Catalysed by triacylglycerol lipase: FPL17_03500.
